azospira_genomic (mishakula-group/community_sampling): Tryptophan metabolism
Organism: an organism or community that the file does not name
20 reactions and 31 genes.
The model file names no subsystems; reactions are grouped by the subsystem or pathway that their identifiers have in BiGG, VMH, KEGG or MetaCyc, so a group may be only a fragment of its pathway.

reaction | equation | compartment | EC | gene rule | PMID
agri_rxn00178_agri_c0_agri_c: Acetyl-CoA:acetyl-CoA C-acetyltransferase | 0.01 agri_rxn00178_agri_c0_agri_c upper bound [fraction_reaction] + 2 Acetyl-CoA0 [agri_c] ⇌ Acetoacetyl-CoA0 [agri_c] + 0.01 agri_rxn00178_agri_c0_agri_c lower bound [fraction_reaction] + CoA0 [agri_c] | several | 2.3.1.9, 2.3.1.16 | agri_NZ_CP026363_1_1004473_1005648 or agri_NZ_CP026363_1_1295532_1296707 or agri_NZ_CP026363_1_1296756_1297943 or agri_NZ_CP026363_1_1408927_1410102 or agri_NZ_CP026363_1_3682472_3681315 or agri_NZ_CP026363_1_4192721_4191561 or agri_NZ_CP026363_1_957706_958872 | -
agri_rxn00478_agri_c0_agri_c: L-tryptophan:oxygen 2,3-oxidoreductase (decyclizing) | 0.01 agri_rxn00478_agri_c0_agri_c upper bound [fraction_reaction] + O20 [agri_c] + L-Tryptophan0 [agri_c] → N-Formylkynurenine0 [agri_c] | several | 1.13.11.11, 1.13.11.52 | agri_NZ_CP026363_1_3192658_3191825 | -
agri_rxn01437_agri_c0_agri_c: N-Formyl-L-kynurenine amidohydrolase | 0.01 agri_rxn01437_agri_c0_agri_c upper bound [fraction_reaction] + H2O0 [agri_c] + N-Formylkynurenine0 [agri_c] ⇌ 0.01 agri_rxn01437_agri_c0_agri_c lower bound [fraction_reaction] + H+0 [agri_c] + Formate0 [agri_c] + L-Kynurenine0 [agri_c] | several | 3.5.1.9 | agri_NZ_CP026363_1_2453294_2453896 | -
agri_rxn00728_agri_c0_agri_c: L-Kynurenine hydrolase | L-Kynurenine0 [agri_c] + 0.01 agri_rxn00728_agri_c0_agri_c upper bound [fraction_reaction] + H2O0 [agri_c] → H+0 [agri_c] + L-Alanine0 [agri_c] + Anthranilate0 [agri_c] | several | 3.7.1.3 | agri_NZ_CP026363_1_4240330_4239131 | -
agri_rxn00729_agri_c0_agri_c: N-Formylanthranilate amidohydrolase | Formylanthranilate0 [agri_c] + 0.01 agri_rxn00729_agri_c0_agri_c upper bound [fraction_reaction] + H2O0 [agri_c] ⇌ 0.01 agri_rxn00729_agri_c0_agri_c lower bound [fraction_reaction] + H+0 [agri_c] + Formate0 [agri_c] + Anthranilate0 [agri_c] | several | 3.5.1.9 | agri_NZ_CP026363_1_2453294_2453896 | -
agri_rxn03362_agri_c0_agri_c: Aryl-formylamine amidohydrolase | 0.01 agri_rxn03362_agri_c0_agri_c upper bound [fraction_reaction] + H2O0 [agri_c] + 5-Hydroxy-N-formylkynurenine0 [agri_c] ⇌ 5-Hydroxykynurenine0 [agri_c] + 0.01 agri_rxn03362_agri_c0_agri_c lower bound [fraction_reaction] + H+0 [agri_c] + Formate0 [agri_c] | several | 3.5.1.9 | agri_NZ_CP026363_1_2453294_2453896 | -
agri_rxn01438_agri_c0_agri_c: L-Kynurenine,NADPH:oxygen oxidoreductase (3-hydroxylating) | 0.01 agri_rxn01438_agri_c0_agri_c upper bound [fraction_reaction] + H+0 [agri_c] + O20 [agri_c] + NADPH0 [agri_c] + L-Kynurenine0 [agri_c] → 3-Hydroxy-L-kynurenine0 [agri_c] + H2O0 [agri_c] + NADP0 [agri_c] | several | 1.14.13.9 | - | -
agri_rxn01564_agri_c0_agri_c: Tryptamine:oxygen oxidoreductase(deaminating) | Tryptamine0 [agri_c] + 0.01 agri_rxn01564_agri_c0_agri_c upper bound [fraction_reaction] + H2O0 [agri_c] + O20 [agri_c] → H2O20 [agri_c] + NH30 [agri_c] + Indoleacetaldehyde0 [agri_c] | several | 1.4.3.4, 1.4.3.9 | agri_NZ_CP026363_1_2243344_2242049 | -
agri_rxn01937_agri_c0_agri_c: Indole-3-acetaldehyde:NAD+ oxidoreductase | 0.01 agri_rxn01937_agri_c0_agri_c upper bound [fraction_reaction] + H2O0 [agri_c] + NAD0 [agri_c] + Indoleacetaldehyde0 [agri_c] ⇌ Indoleacetate0 [agri_c] + 0.01 agri_rxn01937_agri_c0_agri_c lower bound [fraction_reaction] + 2 H+0 [agri_c] + NADH0 [agri_c] | several | 1.2.1.3, 1.1.1.70 | agri_NZ_CP026363_1_1307918_1309393 or agri_NZ_CP026363_1_1495961_1494636 or agri_NZ_CP026363_1_1675019_1676464 or agri_NZ_CP026363_1_2830458_2831888 or agri_NZ_CP026363_1_3147594_3146161 or agri_NZ_CP026363_1_4363158_4361761 or agri_NZ_CP026363_1_5173872_5172328 or agri_NZ_CP026363_1_689578_690978 or agri_NZ_CP026363_1_814504_812999 or agri_NZ_CP026363_1_821965_823377 | -
agri_rxn01939_agri_c0_agri_c: indole-3-ethanol:NADP+ oxidoreductase | Tryptophol0 [agri_c] + 0.01 agri_rxn01939_agri_c0_agri_c upper bound [fraction_reaction] + NADP0 [agri_c] ⇌ 0.01 agri_rxn01939_agri_c0_agri_c lower bound [fraction_reaction] + H+0 [agri_c] + NADPH0 [agri_c] + Indoleacetaldehyde0 [agri_c] | several | 1.1.1.2 | agri_NZ_CP026363_1_1124604_1123453 | -
agri_rxn02244_agri_c0_agri_c: S-Adenosyl-L-homocysteine:N-acetylserotonin O-methyltransferase | N-Acetylserotonin0 [agri_c] + 0.01 agri_rxn02244_agri_c0_agri_c upper bound [fraction_reaction] + S-Adenosyl-L-methionine0 [agri_c] ⇌ Melatonin0 [agri_c] + 0.01 agri_rxn02244_agri_c0_agri_c lower bound [fraction_reaction] + H+0 [agri_c] + S-Adenosyl-homocysteine0 [agri_c] | several | 2.1.1.4 | agri_NZ_CP026363_1_3838191_3836914 | -
agri_rxn03356_agri_c0_agri_c: S-Adenosyl-L-methionine:N-acetylserotonin O-methyltransferase | 0.01 agri_rxn03356_agri_c0_agri_c upper bound [fraction_reaction] + S-Adenosyl-L-methionine0 [agri_c] + 5-Hydroxyindoleacetate0 [agri_c] ⇌ 5-Methoxyindoleacetate0 [agri_c] + 0.01 agri_rxn03356_agri_c0_agri_c lower bound [fraction_reaction] + H+0 [agri_c] + S-Adenosyl-homocysteine0 [agri_c] | several | 2.1.1.4 | agri_NZ_CP026363_1_3838191_3836914 | -
agri_rxn02744_agri_c0_agri_c: 2-Aminomuconate semialdehyde:NAD+ 6-oxidoreductase | 2-Aminomuconate semialdehyde0 [agri_c] + 0.01 agri_rxn02744_agri_c0_agri_c upper bound [fraction_reaction] + H2O0 [agri_c] + NAD0 [agri_c] ⇌ o-Aminomuconate0 [agri_c] + 0.01 agri_rxn02744_agri_c0_agri_c lower bound [fraction_reaction] + 3 H+0 [agri_c] + NADH0 [agri_c] | several | 1.2.1.32 | agri_NZ_CP026363_1_1307918_1309393 or agri_NZ_CP026363_1_1496084_1494684 or agri_NZ_CP026363_1_1632540_1633955 or agri_NZ_CP026363_1_1675016_1676458 or agri_NZ_CP026363_1_1739311_1740732 or agri_NZ_CP026363_1_3147594_3146161 or agri_NZ_CP026363_1_3784130_3782721 or agri_NZ_CP026363_1_4363170_4361755 or agri_NZ_CP026363_1_5173872_5172328 or agri_NZ_CP026363_1_689563_690984 or agri_NZ_CP026363_1_814504_812999 or agri_NZ_CP026363_1_821965_823377 | -
agri_rxn03354_agri_c0_agri_c: 5-Hydroxyindoleacetaldehyde:NAD+ oxidoreductase | 0.01 agri_rxn03354_agri_c0_agri_c upper bound [fraction_reaction] + H2O0 [agri_c] + NAD0 [agri_c] + 5-Hydroxyindoleacetaldehyde0 [agri_c] ⇌ 5-Hydroxyindoleacetate0 [agri_c] + 0.01 agri_rxn03354_agri_c0_agri_c lower bound [fraction_reaction] + 2 H+0 [agri_c] + NADH0 [agri_c] | several | 1.2.1.3, 1.1.1.70 | agri_NZ_CP026363_1_1307918_1309393 or agri_NZ_CP026363_1_1495961_1494636 or agri_NZ_CP026363_1_1675019_1676464 or agri_NZ_CP026363_1_2830458_2831888 or agri_NZ_CP026363_1_3147594_3146161 or agri_NZ_CP026363_1_4363158_4361761 or agri_NZ_CP026363_1_5173872_5172328 or agri_NZ_CP026363_1_689578_690978 or agri_NZ_CP026363_1_814504_812999 or agri_NZ_CP026363_1_821965_823377 | -
agri_rxn01930_agri_c0_agri_c: 3-Hydroxy-L-kynurenine hydrolase | 0.01 agri_rxn01930_agri_c0_agri_c upper bound [fraction_reaction] + H2O0 [agri_c] + 3-Hydroxy-L-kynurenine0 [agri_c] → 3-Hydroxyanthranilate0 [agri_c] + H+0 [agri_c] + L-Alanine0 [agri_c] | several | 3.7.1.3 | agri_NZ_CP026363_1_4240330_4239131 | -
agri_rxn02081_agri_c0_agri_c: 5-Hydroxytryptamine:oxygen oxidoreductase(deaminating)(flavin-containing) | Serotonin0 [agri_c] + 0.01 agri_rxn02081_agri_c0_agri_c upper bound [fraction_reaction] + H2O0 [agri_c] + O20 [agri_c] → 5-Hydroxyindoleacetaldehyde0 [agri_c] + H2O20 [agri_c] + NH30 [agri_c] | several | 1.4.3.4, 1.4.3.9 | agri_NZ_CP026363_1_2243344_2242049 | -
agri_rxn02767_agri_c0_agri_c: Formylkynurenine hydrolase | 0.01 agri_rxn02767_agri_c0_agri_c upper bound [fraction_reaction] + H2O0 [agri_c] + N-Formylkynurenine0 [agri_c] → H+0 [agri_c] + L-Alanine0 [agri_c] + Formylanthranilate0 [agri_c] | several | 3.7.1.3 | agri_NZ_CP026363_1_4240330_4239131 | -
agri_rxn00483_agri_c0_agri_c: L-Tryptophan:2-oxoglutarate aminotransferase | 0.01 agri_rxn00483_agri_c0_agri_c upper bound [fraction_reaction] + 2-Oxoglutarate0 [agri_c] + L-Tryptophan0 [agri_c] ⇌ Indolepyruvate0 [agri_c] + 0.01 agri_rxn00483_agri_c0_agri_c lower bound [fraction_reaction] + L-Glutamate0 [agri_c] | several | 2.6.1.1, 2.6.1.57, 2.6.1.27 | agri_NZ_CP026363_1_4745950_4744802 | -
agri_rxn01947_agri_c0_agri_c: 5-Hydroxy-L-tryptophan:2-oxoglutarate aminotransferase | 5-Hydroxy-L-tryptophan0 [agri_c] + 0.01 agri_rxn01947_agri_c0_agri_c upper bound [fraction_reaction] + 2-Oxoglutarate0 [agri_c] ⇌ 5-Hydroxyindolepyruvate0 [agri_c] + 0.01 agri_rxn01947_agri_c0_agri_c lower bound [fraction_reaction] + L-Glutamate0 [agri_c] | several | 2.6.1.1, 2.6.1.57, 2.6.1.27 | agri_NZ_CP026363_1_4745950_4744802 | -
agri_rxn01949_agri_c0_agri_c: 5-hydroxy-L-tryptophan:oxygen 2,3-dioxygenase (indole-decyclizing) | 0.01 agri_rxn01949_agri_c0_agri_c upper bound [fraction_reaction] + O20 [agri_c] + 5-Hydroxy-L-tryptophan0 [agri_c] → 5-Hydroxy-N-formylkynurenine0 [agri_c] | several | 1.13.11.11, 1.13.11.52 | agri_NZ_CP026363_1_3192658_3191825 | -